A KEGG organism pathway
Organism: Leifsonia sp. ZF2019 (Prokaryotes > Bacteria > Actinomycetota > Leifsonia)
Derived from the reference map by orthology, which does not show that the pathway is active here.
Only part of this genome's gene assignments is listed here.

Reactions:
L-Glutamate => L-Glutamyl 5-phosphate. ATP + L-Glutamate <=> ADP + L-Glutamyl 5-phosphate (R00239, EC 2.7.2.11). Catalysed by glutamate 5-kinase: proB (IT072_09945).
4-Guanidinobutanamide => 4-Guanidinobutanoate. 4-Guanidinobutanamide + H2O <=> 4-Guanidinobutanoate + Ammonia (R03180, EC 3.5.1.4). Catalysed by amidase: IT072_06370.

Other genes on the map:
speB (IT072_14820): guanidinobutyrase / D-arginase [K25365; EC 3.5.3.7, 3.5.3.10]

Name of this pathway: Arginine and proline metabolism - Leifsonia sp. ZF2019
KEGG pathway leiz00330
Class: Metabolism > Amino acid metabolism

Modules complete in this genome:
Proline biosynthesis, glutamate => proline (M00015)
